One subsystem of Lactobacillus casei strain GCRL 163 (Tjmoutinho/Lactobacillus), a genome-scale metabolic model of Lacticaseibacillus casei: 4 reactions and 4 genes.
The model file names no subsystems; reactions are grouped by the subsystem or pathway that their identifiers have in BiGG, VMH, KEGG or MetaCyc, so a group may be only a fragment of its pathway.

1. beta-D-Galactosyl-1,4-beta-D-glucosylceramide galactohydrolase, EC 3.2.1.23
   H2O + LacCer ⇌ Galactose + Glucocerebroside  (cytosol)
   Genes: 1582__SBML_DOTXSBML_DOT__peg_._1036

2. beta-D-Galactosyl-1,4-beta-D-glucosylceramide galactohydrolase, EC 3.2.1.23
   H2O + LacCer ⇌ beta D-Galactose + Glucocerebroside  (cytosol)
   Genes: 1582__SBML_DOTXSBML_DOT__peg_._1036

3. Sphingomyelin cholinephosphohydrolase, EC 3.1.4.12
   H2O + Sphingomyelin ⇌ H+ + Ceramide + Phosphocholine  (cytosol)
   Genes: 1582__SBML_DOTXSBML_DOT__peg_._775

4. Acylneuraminyl hydrolase, EC 3.2.1.18
   Neu5Ac + Cerebroside ⇌ H2O + GM4  (cytosol)
   Genes: 1582__SBML_DOTXSBML_DOT__peg_._2719 or 1582__SBML_DOTXSBML_DOT__peg_._302

Subsystem: Sphingolipid metabolism